reduced_model_S34 (LewisLabUCSD/iCHO3K): BETA-ALANINE METABOLISM
Organism: an organism or community that the file does not name
10 reactions and 25 genes.

- h2o + nicotinamide adenine dinucleotide + 4-aminobutanal -> 2 proton + nicotinamide adenine dinucleotide - reduced + 4-aminobutanoate in the mitochondrion. Aminobutyraldehyde dehydrogenase (mitochondrial) (EC 1.2.1.-, 1.2.1.19, 1.2.1.3), encoded by Aldh2.
- l-aspartate(1-) + proton -> co2 + beta-alanine in the cytosol. aspartate 1-decarboxylase (EC 4.1.1.11, 4.1.1.15), encoded by Gad1 or Gad2.
- atp c10h12n5o13p3 + beta-alanine + l-histidine -> proton + phosphate + adp c10h12n5o10p2 + l-carnosine in the cytosol. carnosine synthase, encoded by Carns1.
- h2o + l-carnosine -> beta-alanine + l-histidine in the cytosol. Nalpha-(beta-alanyl)-L-histidine hydrolase IR, encoded by Cndp1 or Cndp2.
- h2o + acryloyl-coa(4-) -> 3-hydroxypropionyl-coa in the mitochondrion. Propenoyl-CoA hydrolase (m) (EC 4.2.1.116, 4.2.1.17), encoded by Echs1 or (Hadha and Hadhb) or Auh or Ehhadh.
- h2o + 3-hydroxypropionyl-coa -> coenzyme a + proton + 3-hydroxypropanoate in the mitochondrion. 3-hydroxyisobutyryl-Coenzyme A hydrolase (mitochondrial) (EC 3.1.2.4), encoded by Hibch.
- h2o + o2 + spermidine -> hydrogen peroxide + 4-aminobutanal + 1 3 diaminopropane c3h12n2 in the cytosol. Spermidine:(acceptor) oxidoreductase, encoded by Smox.
- h2o + o2 + 1 3 diaminopropane c3h12n2 -> ammonium + hydrogen peroxide + beta-aminopropion aldehyde in the cytosol. 1,3-Diaminopropane:oxygen oxidoreductase (deaminating), encoded by Aoc3 or LOC100771382 or Aoc2 or LOC100763954.
- h2o + nicotinamide adenine dinucleotide + beta-aminopropion aldehyde -> 2 proton + nicotinamide adenine dinucleotide - reduced + beta-alanine in the cytosol. beta-Aminopropion aldehyde:NAD+ oxidoreductase, encoded by LOC100757658 or Aldh7a1 or Aldh9a1 or Aldh1b1 or Aldh1a2 or LOC100761706.
- h2o + nicotinamide adenine dinucleotide + 4-aminobutanal -> 2 proton + nicotinamide adenine dinucleotide - reduced + 4-aminobutanoate in the cytosol. Aminobutyraldehyde dehydrogenase (EC 1.2.1.-, 1.2.1.19, 1.2.1.3), encoded by Aldh9a1 or LOC100761706 or LOC100768367 or LOC100768654.

Genes: Aoc3, LOC100771382, Aoc2, LOC100763954, Aldh9a1, LOC100761706, LOC100768367, LOC100768654, Aldh2, Gad1, Gad2, LOC100757658, Aldh7a1, Aldh1b1, Aldh1a2, Carns1, Cndp1, Cndp2, Echs1, Hadha, Hadhb, Auh, Ehhadh, Smox, Hibch